Pantoea.dispersa_17_model (LanCong07/maize), a genome-scale metabolic model of Pantoea dispersa: subsystems with one or two reactions
The model file names no subsystems; reactions are grouped by the subsystem or pathway that their identifiers have in BiGG, VMH, KEGG or MetaCyc, so a group may be only a fragment of its pathway.

- 2-Oxoglutarate + H+ + Isochorismate ⇌ 2-Succinyl-6-hydroxy-2,4-cyclohexadiene-1-carboxylate + CO2 + Pyruvate in the cytosol. 2 succinyl 6 hydroxy 2 4 cyclohexadiene 1 carboxylate synthase (EC 2.2.1.9, 2.5.1.64, 4.1.1.71, 4.1.3.-, 4.2.99.20), no gene assigned.
- 2-Demethylmenaquinol 8 + S-Adenosyl-L-methionine → S-Adenosyl-L-homocysteine + 3 H+ + Menaquinone 8 in the cytosol. AMMQLT8_2, no gene assigned.
Subsystem: Ubiquinone and other terpenoid-quinone biosynthesis

- 2-Oxoglutarate + Beta-Alanine ⇌ L-Glutamate + Malonate semialdehyde in the cytosol. 3-Aminopropanoate 2-oxoglutarate aminotransferase, no gene assigned.
- H+ + Malonate semialdehyde ⇌ Acetaldehyde + CO2 in the cytosol. MSADC, no gene assigned.
Subsystem: Alanine, aspartate and glutamate metabolism

- ATP + D-Galactose → ADP + D-Galactose 6-phosphate + H+ in the cytosol. A6PAG, no gene assigned.
Subsystem: Fructose and mannose metabolism

- NAD+ + Octanoyl-CoA (n-C8:0CoA) ⇌ H+ + NADH + Trans-Oct-2-enoyl-CoA in the cytosol. Acyl-CoA dehydrogenase (octanoyl-CoA) (EC 1.3.99.3), no gene assigned.
Subsystem: Fatty Acid Degradation

- 2-Oxoglutarate + L-Alanine ⇌ L-Glutamate + Pyruvate in the cytosol. L-alanine transaminase (EC 2.6.1.2), no gene assigned.
Subsystem: Alanine and Aspartate Metabolism

- D-Glyceraldehyde + H+ + NADPH ⇌ Glycerol + NADP+ in the cytosol. Alcohol dehydrogenase  glycerol  NADP (EC 1.1.1.2, 1.1.1.21, 1.1.1.372, 1.1.1.72), no gene assigned.
Subsystem: Glycerolipid metabolism

- Cys Gly + H2O → L-Cysteine + Glycine in the cytosol. Alanyl aminopeptidase (cys-gly) (EC 3.4.11.1, 3.4.11.2, 3.4.11.23, 3.4.13.-, 3.4.13.18), encoded by bin3_SPAdes_re_assembly_contigs_fa_24.
Subsystem: Cysteine Metabolism

- ATP + Reduced FMN → DATP + FMN C17H19N4O9P + H2O in the cytosol. ANTDR, no gene assigned.
- Reduced FMN + GTP → DGTP + FMN C17H19N4O9P + H2O in the cytosol. RNTR2_2, no gene assigned.
Subsystem: Purine metabolism

- Betaine aldehyde + H2O + NADP+ → Glycine betaine + 2 H+ + NADPH in the cytosol. Betaine-aldehyde dehydrogenase (EC 1.2.1.8), no gene assigned.
Subsystem: Alternate Carbon and Nitrogen source, Amines and Polyamines Metabolism

- Cellobiose + H2O ⇌ 2 D-Glucose in the cytosol. Beta-glucosidase (EC 3.2.1.21, 3.2.1.74), no gene assigned.
Subsystem: Starch and sucrose metabolism

- ATP + CO2 + Ammonium ⇌ ADP + Carbamoyl phosphate + 2 H+ in the cytosol. Carbamate kinase (EC 2.7.2.2), no gene assigned.
- 2 H+ [periplasm] + 3 Menaquinol 8 [cytosol] + Nitrite [periplasm] → 2 H2O [periplasm] + 3 Menaquinone 8 [cytosol] + Ammonium [periplasm]. Nitrite Reductase (Menaquinole-8, periplasm), no gene assigned.
Subsystem: Nitrogen metabolism

- H2O [cytosol] + 4 UDPglucose [cytosol] → Cellulose (n=4 repeating units) [periplasm] + 4 H+ [cytosol] + 4 UDP [cytosol]. Cellulose synthase  UDP forming, encoded by bin3_SPAdes_re_assembly_contigs_fa_32.
Subsystem: Cell Envelope Biosynthesis, Cellulose Metabolism

- Choline + NAD+ → Betaine aldehyde + H+ + NADH in the cytosol. Choline dehydrogenase (EC 1.1.1.1), encoded by bin3_SPAdes_re_assembly_contigs_fa_35.
Subsystem: Other Amino Acid Metabolism

- ATP + Ammonium + UTP → ADP + CTP + 2 H+ + Phosphate in the cytosol. CTP synthase  NH3 (EC 6.3.4.2), no gene assigned.
- ATP + Deoxyribose → 2-Deoxy-D-ribose 5-phosphate + ADP + H+ in the cytosol. Deoxyribokinase, no gene assigned.
Subsystem: Nucleotide Metabolism

- L-2,4-Diaminobutanoate + 2-Oxoglutarate + H+ → L-Aspartate 4-semialdehyde + L-Glutamate in the cytosol. DABAAT (EC 2.6.1.76), encoded by bin3_SPAdes_re_assembly_contigs_fa_6.
Subsystem: Glycine, serine and threonine metabolism

- L-2,4-Diaminobutanoate + 2-Oxoglutarate + H+ ⇌ L-Aspartate 4-semialdehyde + L-Glutamate in the cytosol. DABA aminotransferase, no gene assigned.
Subsystem: Alternate Carbon and Nitrogen source, Ectoine Metabolism

- H+ + NADPH + O2 + Stearoyl-CoA (n-C18:0CoA) → 2 H2O + NADP+ + Octadecenoyl-CoA (n-C18:1CoA) in the cytosol. Stearoyl CoA desaturase  n C180CoA   n C181CoA (EC 1.14.19.1), no gene assigned.
Subsystem: Fatty Acid Metabolism

- Formate + NADP+ → CO2 + NADPH in the cytosol. FORMATE-DEHYDROGENASE-NADP+-RXN, no gene assigned.
- 4.5 H+ [cytosol] + NADH [cytosol] + Ubiquinone-8 [cytosol] → 3.5 H+ [extracellular space] + NAD+ [cytosol] + Ubiquinol-8 [cytosol]. NADH dehydrogenase (ubiquinone-8 & 3.5 protons) (EC 1.6.5.3), no gene assigned.
Subsystem: Oxidoreduction of electron transfer metabolites

- Iron (Fe3+) + Pyoverdine P putida specific ⇌ Ferrypyoverdine P putida KT2440 specific in the extracellular space. Ferripyoverdine complex formation  P putida KT2440 specific, spontaneous (no gene).
Subsystem: Iron uptake and metabolism

- 4 Fe2+ + 4 H+ + O2 → 4 Iron (Fe3+) + 2 H2O in the cytosol. Ferroxidase (EC 1.16.3.1), no gene assigned.
- H+ [periplasm] + Potassium [periplasm] → H+ [cytosol] + Potassium [cytosol]. Potassium transport in via proton symport (periplasm), encoded by bin3_SPAdes_re_assembly_contigs_fa_3 or bin3_SPAdes_re_assembly_contigs_fa_8.
Subsystem: Inorganic Ion Transport and Metabolism

- ATP + Formate + 5,6,7,8-Tetrahydrofolate → 10-Formyltetrahydrofolate + ADP + Phosphate in the cytosol. Formate-tetrahydrofolate ligase (EC 6.3.4.3), no gene assigned.
- Glycine + NAD+ + 5,6,7,8-Tetrahydrofolate → CO2 + 5,10-Methylenetetrahydrofolate + NADH + Ammonium in the cytosol. Glycine Cleavage System (EC 1.4.4.2, 1.8.1.4, 2.1.2.10), encoded by bin3_SPAdes_re_assembly_contigs_fa_42.
Subsystem: Folate Metabolism

- ATP [cytosol] + H2O [cytosol] + L-Homocysteine [periplasm] → ADP [cytosol] + H+ [cytosol] + L-Homocysteine [cytosol] + Phosphate [cytosol]. L hcys L transport via ABC system  periplasm, no gene assigned.
Subsystem: Transport, ABC system

- Acetoacetyl-CoA + Acetyl-CoA + H2O → CoA + H+ + Hydroxymethylglutaryl CoA in the cytosol. Hydroxymethylglutaryl CoA synthase (EC 2.3.3.10), no gene assigned.
Subsystem: Cholesterol metabolism

- L-Malate + NADP+ → CO2 + NADPH + Pyruvate in the cytosol. Malic enzyme (NADP) (EC 1.1.1.40), encoded by bin3_SPAdes_re_assembly_contigs_fa_19.
Subsystem: Anaplerotic Reactions

- FADH2 + H+ + 5,10-Methylenetetrahydrofolate → 5-Methyltetrahydrofolate + FAD in the cytosol. 5,10-methylenetetrahydrofolate reductase (FADH2) (EC 1.7.99.5), no gene assigned.
- D-4'-Phosphopantothenate + CTP + L-Cysteine → N-((R)-4-Phosphopantothenoyl)-L-cysteine + CDP + H+ + Phosphate in the cytosol. Phosphopantothenate-cysteine ligase (EC 6.3.2.5), no gene assigned.
Subsystem: Vitamins and Cofactor Biosynthesis

- H2O + NAD+ ⇌ AMP + NMN + 2 H+ in the cytosol. NAD diphosphatase, peroxisomal, no gene assigned.
Subsystem: Lipid Metabolism

- GTP + NAD+ → GDP + H+ + NADP+ in the cytosol. NAD kinase  GTP (EC 2.7.1.23), no gene assigned.
Subsystem: Nucleotides and nucleic acids

- 47 GDP + Polyphosphate 50 → 47 GTP + Inorganic triphosphate in the cytosol. Polyphosphate utilization  GDP dependent, no gene assigned.
- 47 ATP + Inorganic triphosphate ⇌ 47 ADP + Polyphosphate 50 in the cytosol. Polyphosphate kinase  PolyP synthesis, no gene assigned.
Subsystem: Inorganic polyphosphates metabolism

- ATP + 2-(Formamido)-N1-(5-phospho-D-ribosyl)acetamidine → ADP + 5-amino-1-(5-phospho-D-ribosyl)imidazole + Phosphate + H+ in the cytosol. Phosphoribosylformylglycinamidine cyclo-ligase (EC 6.3.3.1), no gene assigned.
Subsystem: Purine metabolism (De novo)

- ATP + Alpha-D-Ribose 5-phosphate ⇌ AMP + H+ + 5-Phospho-alpha-D-ribose 1-diphosphate in the cytosol. Phosphoribosylpyrophosphate synthetase (EC 2.7.6.1), no gene assigned.
Subsystem: Histidine metabolism

- CTP + Reduced FMN → DCTP + FMN C17H19N4O9P + H2O in the cytosol. RNTR3_2, no gene assigned.
Subsystem: Pyrimidine metabolism

- Isochorismate → Pyruvate + Salicylate in the cytosol. Salicylate synthase (EC 4.2.99.21), no gene assigned.
Subsystem: siderophore biosynthesis

- D-Serine → Ammonium + Pyruvate in the cytosol. D-serine deaminase (EC 4.3.1.18), no gene assigned.
Subsystem: Glycine and Serine Metabolism

- L-Malate [cytosol] + Succinate [extracellular space] ⇌ L-Malate [extracellular space] + Succinate [cytosol]. SUCMALt, no gene assigned.
Subsystem: MAL transport

- Folate + 2 H+ + 2 NADH → 2 NAD+ + 5,6,7,8-Tetrahydrofolate in the cytosol. 5,6,7,8-Tetrahydrofolate:NAD+ oxidoreductase (EC 1.5.1.3), no gene assigned.
Subsystem: Folate biosynthesis

- H2O + Thiamin monophosphate → Phosphate + Thiamin in the cytosol. Thiamin phosphatase (EC 3.1.3.2), no gene assigned.
Subsystem: Thiamine metabolism

- H2O [cytosol] + Phosphoenolpyruvate [cytosol] + UDP-N-acetyl-3-O-(1-carboxyvinyl)-D-glucosamine [extracellular space] → 3 H+ [cytosol] + Phosphate [cytosol] + Pyruvate [cytosol] + UDP-N-acetyl-3-O-(1-carboxyvinyl)-D-glucosamine [cytosol]. UACCpts, no gene assigned.
Subsystem: PEP-dependent transporter

- H2O + UDP-N-acetyl-D-glucosamine ⇌ N-Acetyl-D-mannosamine + H+ + UDP in the cytosol. UDP-N-acetyl-D-glucosamine 2-epimerase (Hydrolysis) (EC 3.2.1.183, 5.1.3.14, 5.1.3.7), no gene assigned.
Subsystem: Aminosugar metabolism

- H+ + NADH + UDP-N-acetyl-3-O-(1-carboxyvinyl)-D-glucosamine → NAD+ + UDP-N-acetylmuramate in the cytosol. UAGHD, no gene assigned.
Subsystem: Amino sugar and nucleotide sugar metabolism

- ATP + H2O → ADP + H+ + Phosphate in the cytosol. ATP maintenance requirement (EC 3.6.1.15, 3.6.1.3, 3.6.1.5), no gene assigned.
Subsystem: Biomass and maintenance functions